Valine, leucine and isoleucine biosynthesis in Solitalea canadensis DSM 3403
Subsystem of KBase model GCF_000242635.2, a genome-scale metabolic model of Solitalea canadensis DSM 3403. It holds 9 reactions and 6 genes.
The model file names no subsystems; reactions are grouped by the subsystem or pathway that their identifiers have in BiGG, VMH, KEGG or MetaCyc, so a group may be only a fragment of its pathway.

reaction | equation | compartment | EC | gene rule | PMID
(S)-2-Aceto-2-hydroxybutanoate:NADP+ oxidoreductase (isomerizing) | 2-Aceto-2-hydroxybutanoate <-> (R)-3-Hydroxy-3-methyl-2-oxopentanoate | cytosol | 1.1.1.86, 5.4.99.3 | SOLCA_RS09175 | -
(R)-2,3-Dihydroxy-3-methylpentanoate:NADP+ oxidoreductase (isomerizing) | NADP + 2,3-Dihydroxy-3-methylvalerate <-> NADPH + H+ + (R)-3-Hydroxy-3-methyl-2-oxopentanoate | cytosol | 1.1.1.86 | SOLCA_RS09175 | -
3-Isopropylmalate hydro-lyase | 3-Isopropylmalate <-> H2O + 2-Isopropylmaleate | cytosol | 4.2.1.33 | SOLCA_RS20315 or SOLCA_RS20310 or (SOLCA_RS20315 and SOLCA_RS20310) | -
2-Isopropylmalate hydro-lyase | 2-Isopropylmalate <-> H2O + 2-Isopropylmaleate | cytosol | 4.2.1.33 | SOLCA_RS20315 or SOLCA_RS20310 or (SOLCA_RS20315 and SOLCA_RS20310) | -
3-Isopropylmalate:NAD+ oxidoreductase | NAD + 3-Isopropylmalate <-> NADH + H+ + 2-isopropyl-3-oxosuccinate | cytosol | 1.1.1.85 | SOLCA_RS20320 | -
L-Isoleucine:NAD+ oxidoreductase(deaminating) | H2O + NAD + L-Isoleucine <-> NADH + NH3 + H+ + 3MOP | cytosol | 1.4.1.9 | SOLCA_RS11455 | -
(R)-2,3-Dihydroxy-3-methylpentanoate hydro-lyase | 2,3-Dihydroxy-3-methylvalerate -> H2O + 3MOP | cytosol | 4.2.1.9 | SOLCA_RS09190 | -
(R)-2,3-Dihydroxy-3-methylbutanoate:NADP+ oxidoreductase (isomerizing) | NADP + 2,3-Dihydroxy-isovalerate <-> NADPH + H+ + 2-Oxo-3-hydroxyisovalerate | cytosol | 1.1.1.86 | SOLCA_RS09175 | -
acetyl-CoA:3-methyl-2-oxobutanoate C-acetyltransferase (thioester-hydrolysing, carboxymethyl-forming) | H2O + Acetyl-CoA + 3-Methyl-2-oxobutanoate -> CoA + H+ + 2-Isopropylmalate | cytosol | 2.3.3.13, 4.1.3.12 | - | -